Pathway: Vitamin B6 metabolism - Streptococcus pneumoniae SPN994038 (serotype 3)
KEGG pathway spnm00750
Organism: Streptococcus pneumoniae SPN994038 (serotype 3) (Prokaryotes > Bacteria > Bacilli > Streptococcus)
Derived from the reference map by orthology, which does not show that the pathway is active here.
Class: Metabolism > Metabolism of cofactors and vitamins

Reactions:
  D-Ribose 5-phosphate + D-Glyceraldehyde 3-phosphate + L-Glutamine => Pyridoxal phosphate. D-Ribose 5-phosphate + D-Glyceraldehyde 3-phosphate + L-Glutamine <=> Pyridoxal phosphate + L-Glutamate + 3 H2O + Orthophosphate (R10089, EC 4.3.3.6). Catalysed by pyridoxal 5'-phosphate synthase pdxS subunit: SPN994038_12790; pyridoxal 5'-phosphate synthase pdxT subunit: SPN994038_12780.
  O-Phospho-4-hydroxy-L-threonine => 4-Hydroxy-L-threonine. O-Phospho-4-hydroxy-L-threonine + H2O <=> 4-Hydroxy-L-threonine + Orthophosphate (R05086, EC 4.2.3.1). Catalysed by threonine synthase: SPN994038_18150.
  Pyridoxal => Pyridoxal phosphate. ATP + Pyridoxal <=> ADP + Pyridoxal phosphate (R00174, EC 2.7.1.35). Catalysed by pyridoxine kinase: thiD (SPN994038_13890).
  Pyridoxine => Pyridoxine phosphate. ATP + Pyridoxine <=> ADP + Pyridoxine phosphate (R01909, EC 2.7.1.35). Catalysed by pyridoxine kinase: thiD.
  Pyridoxamine => Pyridoxamine phosphate. ATP + Pyridoxamine <=> ADP + Pyridoxamine phosphate (R02493, EC 2.7.1.35). Catalysed by pyridoxine kinase: thiD.

Modules complete in this genome:
  Pyridoxal phosphate biosynthesis, R5P + glyceraldehyde-3P + glutamine => pyridoxal-P (M00916)
